Path2Models BMID000000142213: Nitrogen metabolism
Organism: Natrinema pellirubrum (strain DSM 15624 / JCM 10476 / NCIMB 786)
18 reactions and 16 genes.
The model assigns no subsystems; reactions are grouped by the KEGG pathway of their KEGG reaction, so a group may be only a fragment of its pathway. Arrows are two-way because the pipeline did not curate directions.

1. L-Glutamate:ammonia ligase (ADP-forming) (MNXR32767_i), EC 6.3.1.2
   H(+) + L-glutamine zwitterion + ADP + phosphate <=> NH4(+) + ATP + L-glutamate  (intracellular)
   Genes: glnA [Natpe_0426]

2. L-Glutamate:NADP+ oxidoreductase (transaminating) (MNXR31609_i), EC 1.4.1.13
   H(+) + 2-oxoglutarate + L-glutamine zwitterion + NADPH <=> NADP(+) + 2 L-glutamate  (intracellular)
   Genes: gltB [Natpe_0471] or gdhB [Natpe_0778] or gdhB [Natpe_1069] or gdhB [Natpe_1754] or gdhB [Natpe_1887] or NATPE_RS09840 [Natpe_2101] or NATPE_RS13535 [Natpe_2874] or NATPE_RS14385 [Natpe_3050] or NATPE_RS11230 [Natpe_2388] or NATPE_RS14315 [Natpe_3035]

3. L-glutamate:NAD+ oxidoreductase (transaminating) (MNXR31608_i), EC 1.4.1.14
   H(+) + NADH(2-) + 2-oxoglutarate + L-glutamine zwitterion <=> NAD(+) + 2 L-glutamate  (intracellular)
   Genes: gltB [Natpe_0471] or gdhB [Natpe_0778] or gdhB [Natpe_1069] or gdhB [Natpe_1754] or gdhB [Natpe_1887] or NATPE_RS09840 [Natpe_2101] or NATPE_RS13535 [Natpe_2874] or NATPE_RS14385 [Natpe_3050] or NATPE_RS11230 [Natpe_2388] or NATPE_RS14315 [Natpe_3035]

4. L-glutamate:NAD+ oxidoreductase (deaminating) (MNXR32818_i), EC 1.4.1.2, 1.4.1.3, 1.4.1.4
   H2O + NAD(+) + L-glutamate <=> H(+) + NADH(2-) + NH4(+) + 2-oxoglutarate  (intracellular)
   Genes: gdhB [Natpe_0778] or gdhB [Natpe_1069] or gdhB [Natpe_1754] or gdhB [Natpe_1887] or NATPE_RS13535 [Natpe_2874] or gltB [Natpe_0471] or NATPE_RS09840 [Natpe_2101] or NATPE_RS14385 [Natpe_3050]

5. L-Glutamate:NADP+ oxidoreductase (deaminating) (MNXR33333_i), EC 1.4.1.13, 1.4.1.2, 1.4.1.3, 1.4.1.4
   H2O + NADP(+) + L-glutamate <=> H(+) + NH4(+) + 2-oxoglutarate + NADPH  (intracellular)
   Genes: gdhB [Natpe_0778] or gdhB [Natpe_1069] or gdhB [Natpe_1754] or gdhB [Natpe_1887] or NATPE_RS13535 [Natpe_2874] or gltB [Natpe_0471] or NATPE_RS09840 [Natpe_2101] or NATPE_RS14385 [Natpe_3050]

6. ammonia:NAD+ oxidoreductase (MNXR7368_i), EC 1.7.1.10, 1.7.99.1
   2 H(+) + NADH(2-) + hydroxylamine <=> NH4(+) + H2O + NAD(+)  (intracellular)
   Genes: NATPE_RS09490 [Natpe_2027]

7. nitrite:NAD+ oxidoreductase (MNXR10236_i), EC 1.17.3.2, 1.7.1.1, 1.7.1.2
   H(+) + NADH(2-) + nitrate <=> nitrite + H2O + NAD(+)  (intracellular)
   Genes: nasA [Natpe_0145] or NATPE_RS11560 [Natpe_2458] or NATPE_RS17155 [Natpe_3622] or NATPE_RS17160 [Natpe_3623]

8. nitrous-oxide:NAD+ oxidoreductase (MNXR3817_i), EC 1.7.1.14, 1.7.2.5, 1.7.99.7
   H2O + dinitrogen oxide + NAD(+) <=> H(+) + NADH(2-) + 2 nitric oxide  (intracellular)
   Genes: NATPE_RS17960 [Natpe_3790]

9. nitric-oxide:ferricytochrome-c oxidoreductase (MNXR14661_i), EC 1.7.2.1
   H2O + nitric oxide + ferricytochrome c <=> H(+) + nitrite + ferrocytochrome c  (intracellular)
   Genes: nirK [Natpe_0640] or NATPE_RS09490 [Natpe_2027] or nirK [Natpe_2365]

10. nitrous-oxide:ferricytochrome-c oxidoreductase (MNXR14561_i), EC 1.7.2.5
   H2O + 2 ferricytochrome c + dinitrogen oxide <=> 2 H(+) + 2 nitric oxide + 2 ferrocytochrome c  (intracellular)
   Genes: NATPE_RS17960 [Natpe_3790]

11. nitric-oxide:oxidized azurin oxidoreductase (MNXR59187_i), EC 1.7.2.1
   H2O + nitric oxide + an oxidized azurin <=> H(+) + nitrite + a reduced azurin  (intracellular)
   Genes: nirK [Natpe_0640] or NATPE_RS09490 [Natpe_2027] or nirK [Natpe_2365]

12. nitrite:acceptor oxidoreductase (MNXR56726_i), EC 1.7.99.4
   nitrite + H2O + an oxidized electron acceptor <=> nitrate + AH2  (intracellular)
   Genes: nasA [Natpe_0145] or NATPE_RS11560 [Natpe_2458] or NATPE_RS17155 [Natpe_3622] or NATPE_RS17160 [Natpe_3623]

13. nitrite:ferredoxin oxidoreductase (MNXR7602_i), EC 1.7.7.2
   nitrite + 2 oxidized ferredoxin + H2O <=> 2 reduced ferredoxin + nitrate  (intracellular)
   Genes: nasA [Natpe_0145] or NATPE_RS11560 [Natpe_2458] or NATPE_RS17155 [Natpe_3622] or NATPE_RS17160 [Natpe_3623]

14. nitrite:NADP+ oxidoreductase (MNXR6576_i), EC 1.7.1.1, 1.7.1.2, 1.7.1.3
   H(+) + nitrate + NADPH <=> nitrite + H2O + NADP(+)  (intracellular)
   Genes: nasA [Natpe_0145] or NATPE_RS11560 [Natpe_2458] or NATPE_RS17155 [Natpe_3622] or NATPE_RS17160 [Natpe_3623]

15. nitrous-oxide:NADP+ oxidoreductase (MNXR9366_i), EC 1.7.1.14, 1.7.2.5
   H2O + NADP(+) + dinitrogen oxide <=> H(+) + 2 nitric oxide + NADPH  (intracellular)
   Genes: NATPE_RS17960 [Natpe_3790]

16. R09808 (MNXR19022_i), EC 1.7.1.14
   dinitrogen oxide + dinitrogen <=> hydrogen azide + nitric oxide  (intracellular)
   Genes: NATPE_RS17960 [Natpe_3790]

17. R09809 (MNXR19023_i), EC 1.7.1.14
   H2O + dinitrogen oxide <=> NH4(+) + nitric oxide  (intracellular)
   Genes: NATPE_RS17960 [Natpe_3790]

18. carbonate hydro-lyase (carbon-dioxide-forming) (MNXR2856_i), EC 1.6.5.4, 4.2.1.1
   H(+) + bicarbonate <=> CO(2) + H2O  (intracellular)
   Genes: NATPE_RS17295 [Natpe_3650]